D-Glutamine and D-glutamate metabolism in Oscillibacter valericigenes (strain DSM 18026 / NBRC 101213 / Sjm18-20)
Subsystem of Path2Models BMID000000141201, a genome-scale metabolic model of Oscillibacter valericigenes (strain DSM 18026 / NBRC 101213 / Sjm18-20). It holds 7 reactions and 22 genes.
The model assigns no subsystems; reactions are grouped by the KEGG pathway of their KEGG reaction, so a group may be only a fragment of its pathway. Arrows are two-way because the pipeline did not curate directions.

reaction | equation | compartment | EC | gene rule | PMID
L-Glutamine amidohydrolase | H2O + L-glutamine zwitterion <=> NH4(+) + L-glutamate | intracellular | 1.4.1.13, 1.4.7.1, 3.5.1.2, 3.5.1.38, 4.3.3.6, 6.3.5.4, 6.3.5.5 | OBV_38990 or OBV_07600 or OBV_37760 or MetaCyc_GJWX_625_MONOMER or MetaCyc_GJWX_774_MONOMER or MetaCyc_GJWX_775_MONOMER or MetaCyc_GJWX_2984_MONOMER or MetaCyc_GJWX_3831_MONOMER or MetaCyc_GJWX_3958_MONOMER or MetaCyc_GJWX_4650_MONOMER | -
L-Glutamate:NADP+ oxidoreductase (deaminating) | H2O + NADP(+) + L-glutamate <=> H(+) + NH4(+) + 2-oxoglutarate + NADPH | intracellular | 1.4.1.13, 1.4.1.2, 1.4.1.3, 1.4.1.4 | OBV_19700 or OBV_07570 or OBV_25710 or OBV_28150 or OBV_29400 or MetaCyc_GJWX_774_MONOMER or MetaCyc_GJWX_775_MONOMER or MetaCyc_GJWX_2984_MONOMER | -
L-glutamate:NAD+ oxidoreductase (deaminating) | H2O + NAD(+) + L-glutamate <=> H(+) + NADH(2-) + NH4(+) + 2-oxoglutarate | intracellular | 1.4.1.2, 1.4.1.3, 1.4.1.4 | OBV_19700 or OBV_07570 or OBV_25710 or OBV_28150 or OBV_29400 or MetaCyc_GJWX_2005_MONOMER | -
D-Glutamine amidohydrolase | NH4(+) + D-glutamate <=> D-glutamine + H2O | intracellular | 3.5.1.2, 3.5.1.35, 3.5.1.38 | OBV_38990 | -
glutamate racemase | L-glutamate <=> D-glutamate | intracellular | 5.1.1.3 | OBV_40000 or MetaCyc_GJWX_4059_MONOMER | -
UDP-N-acetylmuramoyl-L-alanine:D-glutamate ligase(ADP-forming) | H(+) + ADP + phosphate + UDP-N-acetylmuramoyl-L-alanyl-D-glutamate(4-) <=> UDP-N-acetylmuramoyl-L-alaninate(3-) + ATP + D-glutamate | intracellular | 6.3.2.9 | OBV_21930 or MetaCyc_GJWX_2229_MONOMER | -
UDP-N-acetylmuramate:L-alanine ligase (ADP-forming) | H(+) + UDP-N-acetylmuramoyl-L-alaninate(3-) + ADP + phosphate <=> ATP + L-alanine zwitterion + UDP-N-acetyl-alpha-D-muramate | intracellular | 6.3.2.8 | OBV_17880 or MetaCyc_GJWX_1815_MONOMER | -